One subsystem of S54_minglc_871_04-11-2021 (andreas-wagner-uzh/community-assembly-2022), a genome-scale metabolic model of an organism or community that the file does not name: 10 reactions.
The model file names no subsystems; reactions are grouped by the subsystem or pathway that their identifiers have in BiGG, VMH, KEGG or MetaCyc, so a group may be only a fragment of its pathway.

- H2O + cytd -> NH3 + uri in the cytosol. Cytidine aminohydrolase, no gene assigned.
- uri + dCTP -> ump + dcdp in the cytosol. dCTP:uridine 5'-phosphotransferase, no gene assigned.
- NADP + 56dura <-> NADPH + H+ + ura in the cytosol. 5,6-Dihydrouracil:NADP+ oxidoreductase, no gene assigned.
- H2O + 56dura -> 3-Ureidopropanoate in the cytosol. 5,6-Dihydrouracil amidohydrolase, no gene assigned.
- H2O + CTP -> NH3 + UTP in the cytosol. CTP aminohydrolase, no gene assigned.
- H2O + dCTP -> NH3 + dutp in the cytosol. dCTP aminohydrolase, no gene assigned.
- H2O + dutp -> Phosphate + dudp in the cytosol. dUTP nucleotidohydrolase, no gene assigned.
- NADP + Dihydrothymine <-> NADPH + H+ + thym in the cytosol. 5,6-Dihydrothymine:NADP+ oxidoreductase, no gene assigned.
- 2 H2O + dCTP -> PPi + NH3 + dump in the cytosol. dCTP aminohydrolase (dUMP-forming), no gene assigned.
- 5-10-Methylenetetrahydrofolate + dump + fadh2 -> FAD + Tetrahydrofolate + dtmp in the cytosol. 5,10-methylenetetrahydrofolate,FADH2:dUMP C-methyltransferase, no gene assigned.

Subsystem: Pyrimidine metabolism